Path2Models BMID000000142651: Primary bile acid biosynthesis
Organism: Morganella morganii subsp. morganii KT
2 reactions and 1 gene.
The model assigns no subsystems; reactions are grouped by the KEGG pathway of their KEGG reaction, so a group may be only a fragment of its pathway. Arrows are two-way because the pipeline did not curate directions.

1. Glycocholate amidohydrolase (MNXR5927_i), EC 3.5.1.24
   glycocholate + H2O <=> glycine + cholate  (intracellular)
   Genes: MU9_3111

2. Taurocholate amidohydrolase (MNXR35763_i), EC 3.5.1.24
   H2O + Taurocholate <=> taurine + cholate  (intracellular)
   Genes: MU9_3111